Glycerophospholipid metabolism - Corynebacterium glutamicum SCgG1
KEGG pathway cgs00564
Organism: Corynebacterium glutamicum SCgG1 (Prokaryotes > Bacteria > Actinomycetota > Corynebacterium)
Derived from the reference map by orthology, which does not show that the pathway is active here.
Class: Metabolism > Lipid metabolism

## Reactions
Phosphatidate => CDP-diacylglycerol. CTP + Phosphatidate <=> Diphosphate + CDP-diacylglycerol (R01799, EC 2.7.7.41). Catalysed by phosphatidate cytidylyltransferase: C624_09780.
sn-Glycero-3-phosphocholine => sn-Glycerol 3-phosphate + Choline. sn-Glycero-3-phosphocholine + H2O <=> Choline + sn-Glycerol 3-phosphate (R01030, EC 3.1.4.46). Catalysed by glycerophosphoryl diester phosphodiesterase: C624_07740, C624_14285.
sn-Glycerol 3-phosphate <=> Glycerone phosphate. sn-Glycerol 3-phosphate + NAD+ <=> Glycerone phosphate + NADH + H+ (R00842, EC 1.1.1.94). Catalysed by glycerol-3-phosphate dehydrogenase (NAD(P)+): gpsA (C624_07405).
1-Acyl-sn-glycerol 3-phosphate => Phosphatidate. Phosphatidate + CoA <=> 1-Acyl-sn-glycerol 3-phosphate + Acyl-CoA (R02241, EC 2.3.1.51). Catalysed by 1-acyl-sn-glycerol-3-phosphate acyltransferase: C624_10575.
sn-Glycerol 3-phosphate <=> Glycerone phosphate. sn-Glycerol 3-phosphate + NADP+ <=> Glycerone phosphate + NADPH + H+ (R00844, EC 1.1.1.94). Catalysed by glycerol-3-phosphate dehydrogenase (NAD(P)+): gpsA.
sn-Glycerol 3-phosphate <=> Glycerone phosphate. sn-Glycerol 3-phosphate + FAD <=> Glycerone phosphate + FADH2 (R00848, EC 1.1.5.3). Catalysed by glycerol-3-phosphate dehydrogenase: C624_08980.
sn-Glycero-3-phosphoethanolamine => Ethanolamine + sn-Glycerol 3-phosphate. sn-Glycero-3-phosphoethanolamine + H2O <=> Ethanolamine + sn-Glycerol 3-phosphate (R01470, EC 3.1.4.46). Catalysed by glycerophosphoryl diester phosphodiesterase: C624_07740, C624_14285.
CDP-diacylglycerol => Phosphatidylglycerophosphate. CDP-diacylglycerol + sn-Glycerol 3-phosphate <=> CMP + Phosphatidylglycerophosphate (R01801, EC 2.7.8.5). Catalysed by CDP-diacylglycerol---glycerol-3-phosphate 3-phosphatidyltransferase: C624_09500.
Phosphatidylglycerol => Cardiolipin. 2 Phosphatidylglycerol <=> Cardiolipin + Glycerol (R07390, EC 2.7.8.-). Catalysed by cardiolipin synthase A/B: C624_13470.
